Organism: Rattus norvegicus
Category: Metabolic
Propagated by homology from PW017745

Description
A triglyceride (TG, triacylglycerol, TAG, or triacylglyceride) is an ester derived from glycerol and three fatty acids. Triglycerides are the main constituents of body fat in humans and other animals, as well as vegetable fat. They are also present in the blood to enable the bidirectional transference of adipose fat and blood glucose from the liver, and are a major component of human skin oils. (Wikipedia) De novo biosynthesis of triglycerides is also known as the phosphatidic acid pathway, and it is mainly associated with the liver and adipose tissue. All membrane-localized enzymes are coloured dark green in the image. First, dihydroxyacetone phosphate (or glycerone phosphate) from glycolysis is used by the cytosolic enzyme glycerol-3-phosphate dehydrogenase [NAD(+)] to synthesize sn-glycerol 3-phosphate. Second, the mitochondrial outer membrane enzyme glycerol-3-phosphate acyltransferase esterifies an acyl-group to the sn-1 position of sn-glycerol 3-phosphate to form 1-acyl-sn-glycerol 3-phosphate (lysophosphatidic acid or LPA). The next three steps are localized to the endoplasmic reticulum membrane. The enzyme 1-acyl-sn-glycerol-3-phosphate acyltransferase converts LPA into phosphatidic acid (1,2-diacyl-sn-glycerol 3-phosphate) by esterifying an acyl-group to the sn-2 position of the glycerol backbone. Next, magnesium-dependent phosphatidate phosphatase catalyzes the conversion of phosphatidic acid into diacylglycerol. Last, the enzyme diacylglycerol O-acyltransferase synthesizes triacylglycerol from diacylglycerol and a fatty acyl-CoA.

Proteins
Glycerol-3-phosphate dehydrogenase [NAD(+)], cytoplasmic (Gpd1, Q5I0F4)

Metabolites
Clupanodonoyl-CoA; Coenzyme A; DG(14:0/22:5(7Z,10Z,13Z,16Z,19Z)/0:0); Dihydroxyacetone phosphate; Glycerol 3-phosphate; Hydrogen Ion; LysoPA(14:0/0:0); NAD; NADH; PA(14:0/22:5(7Z,10Z,13Z,16Z,19Z)); Pentadecanoyl-CoA; Phosphate; Tetradecanoyl-CoA ; TG(14:0/22:5(7Z,10Z,13Z,16Z,19Z)/15:0); Water

Reactions among these elements
1. Dihydroxyacetone phosphate + NADH => Glycerol 3-phosphate + NAD; enzyme: Glycerol-3-phosphate dehydrogenase [NAD(+)], cytoplasmic
2. Tetradecanoyl-CoA  + Glycerol 3-phosphate => Coenzyme A + LysoPA(14:0/0:0); enzyme: Glycerol-3-phosphate acyltransferase (Gpat2), glycerol-3-phosphate acyltransferase
3. LysoPA(14:0/0:0) + Clupanodonoyl-CoA => Coenzyme A + PA(14:0/22:5(7Z,10Z,13Z,16Z,19Z)); enzyme: 1-Acyl-sn-glycerol-3-phosphate acyltransferase
4. PA(14:0/22:5(7Z,10Z,13Z,16Z,19Z)) + Water => DG(14:0/22:5(7Z,10Z,13Z,16Z,19Z)/0:0) + Phosphate; enzyme: Phosphatidate phosphatase
5. DG(14:0/22:5(7Z,10Z,13Z,16Z,19Z)/0:0) + Pentadecanoyl-CoA => TG(14:0/22:5(7Z,10Z,13Z,16Z,19Z)/15:0) + Coenzyme A; enzyme: Diacylglycerol O-acyltransferase

Pathway: De Novo Triacylglycerol Biosynthesis TG(14:0/22:5(7Z,10Z,13Z,16Z,19Z)/15:0) (PW169333)